Polyketide sugar unit biosynthesis - Corynebacterium diphtheriae 31A
KEGG pathway cdz00523
Organism: Corynebacterium diphtheriae 31A (Prokaryotes > Bacteria > Actinomycetota > Corynebacterium)
Projected from a reference pathway through KEGG orthologs, so not all of it need apply to this organism.
Class: Metabolism > Metabolism of terpenoids and polyketides

[dTDP-L-Rha biosynthesis, Glc-1P => dTDP-L-Rha (module M00793, complete in this genome)]
1) D-Glucose 1-phosphate => dTDP-glucose. dTTP + D-Glucose 1-phosphate <=> Diphosphate + dTDP-glucose (R02328, EC 2.7.7.24). Catalysed by glucose-1-phosphate thymidylyltransferase: CD31A_0363.
2) dTDP-glucose => dTDP-4-oxo-6-deoxy-D-glucose. dTDP-glucose <=> dTDP-4-oxo-6-deoxy-D-glucose + H2O (R06513, EC 4.2.1.46). Catalysed by dTDP-glucose 4,6-dehydratase: rmlB (CD31A_0365).
3) dTDP-4-oxo-6-deoxy-D-glucose <=> dTDP-4-dehydro-beta-L-rhamnose (R06514, EC 5.1.3.13). Catalysed by dTDP-4-dehydrorhamnose 3,5-epimerase/reductase: rmlD (CD31A_0364).
4) dTDP-4-dehydro-beta-L-rhamnose => dTDP-L-rhamnose. dTDP-L-rhamnose + NADP+ <=> dTDP-4-dehydro-beta-L-rhamnose + NADPH + H+ (R02777, EC 1.1.1.133). Catalysed by dTDP-4-dehydrorhamnose 3,5-epimerase/reductase: rmlD.

[Modules complete in this genome]
  dTDP-L-Rha biosynthesis, Glc-1P => dTDP-L-Rha (M00793)
